Peptidoglycan biosynthesis in Clostridium sp. CAG:245_30_32
Subsystem of 1896986.0 (lanl/friendlyNets), a genome-scale metabolic model of Clostridium sp. CAG:245_30_32. It holds 6 reactions and 4 genes.
The model file names no subsystems; reactions are grouped by the subsystem or pathway that their identifiers have in BiGG, VMH, KEGG or MetaCyc, so a group may be only a fragment of its pathway.

reaction | equation | compartment | EC | gene rule | PMID
rxn03141_c0: UDP-N-acetylmuramoyl-L-alanyl-D-glutamyl-L-lysine:alanyl-D-alanine | Ala-Ala + UDP-N-acetylmuramoyl-L-alanyl-gamma-D-glutamyl-L-lysine + ATP -> ADP + Phosphate + H+ + UDPMurAc(oyl-L-Ala-D-gamma-Glu-L-Lys-D-Ala-D-Ala) | cytosol | 6.3.2.10 | OKZ87213.1 | -
rxn03903_c0: UDPMurAc(oyl-L-Ala-D-gamma-Glu-L-Lys-D-Ala-D-Ala):undecaprenyl-phosphate phospho-N-acetylmuramoyl-pentapeptide-transferase | Undecaprenylphosphate + UDPMurAc(oyl-L-Ala-D-gamma-Glu-L-Lys-D-Ala-D-Ala) <-> MurAc(oyl-L-Ala-D-gamma-Glu-L-Lys-D-Ala-D-Ala)-diphospho- undecaprenol + UMP | cytosol | 2.7.8.13 | OKZ86759.1 | -
rxn03904_c0: UDP-N-acetylmuramoyl-L-alanyl-gamma-D-glutamyl-meso-2,6-diaminopimeloyl-D-alanyl-D-alanine:undecaprenyl-phosphate phospho-N-acetylmuramoyl-pentapeptide-transferase | UDP-N-acetylmuramoyl-L-alanyl-D-glutamyl-6-carboxy-L-lysyl-D-alanyl- D-alanine + Undecaprenylphosphate <-> UMP + Undecaprenyl-diphospho-N-acetylmuramoyl-L-alanyl-D-glutamyl-meso-2-6-diaminopimeloyl-D-alanyl-D-alanine | cytosol | 2.7.8.13 | OKZ86759.1 | -
rxn03408_c0: UDP-N-acetyl-D-glucosamine:undecaprenyl-diphospho-N-acetylmuramoyl-L-alanyl-gamma-D-glutamyl-meso-2,6-diaminopimeloyl-D-alanyl-D-alanine 4-beta-N-acetylglucosaminlytransferase | UDP-N-acetylglucosamine + Undecaprenyl-diphospho-N-acetylmuramoyl-L-alanyl-D-glutamyl-meso-2-6-diaminopimeloyl-D-alanyl-D-alanine <-> UDP + Undecaprenyl-diphospho-N-acetylmuramoyl--N-acetylglucosamine-L-ala-D-glu-meso-2-6-diaminopimeloyl-D-ala-D-ala | cytosol | 2.4.1.227 | OKZ86758.1 | -
rxn03933_c0: UDP-N-acetyl-D-glucosamine:N-acetyl-alpha-D-muramyl(oyl-L-Ala-gamma-D-Glu-L-Lys-D-Ala-D-Ala)-diphosphoundecaprenol 4-beta-N-acetylglucosaminlytransferase | UDP-N-acetylglucosamine + MurAc(oyl-L-Ala-D-gamma-Glu-L-Lys-D-Ala-D-Ala)-diphospho- undecaprenol <-> Undecaprenyl-diphospho-N-acetylmuramoyl-(N-acetylglucosamine)-L-alanyl-gamma-D-glutamyl-L-lysyl-D-alanyl-D-alanine + UDP | cytosol | 2.4.1.227 | OKZ86758.1 | -
rxn03901_c0: Undecaprenyl-diphosphate phosphohydrolase | H2O + Bactoprenyl diphosphate -> Phosphate + 2 H+ + Undecaprenylphosphate | cytosol | 3.6.1.27 | OKZ89126.1 | -